A KEGG organism pathway
Organism: Wolbachia endosymbiont of Listronotus oregonensis (Prokaryotes > Bacteria > Alphaproteobacteria > Wolbachia)
Derived from the reference map by orthology, which does not show that the pathway is active here.

[Interactions and regulation (reference wiring, genes placed by orthology)]
NMD99_01965 [pleC] activates NMD99_06250 [pleD] by phosphorylation.
dnaA induces expression of NMD99_03460 [dnaB].

[Genes]
lon (NMD99_06865): endopeptidase La [K01338; EC 3.4.21.53]
clpP (NMD99_06855): ATP-dependent Clp endopeptidase proteolytic subunit ClpP [K01358; EC 3.4.21.92]
dnaA (NMD99_03205): chromosomal replication initiator protein DnaA [K02313]
NMD99_03460: replicative DNA helicase [K02314; EC 5.6.2.3]
NMD99_06250: PleD family two-component system response regulator [K02488; EC 2.7.7.65]
ftsZ (NMD99_05070): cell division protein FtsZ [K03531]
NMD99_01015: FtsW/RodA/SpoVE family cell cycle protein [K03588; EC 2.4.99.28]
NMD99_00620: FtsQ-type POTRA domain-containing protein [K03589]
NMD99_01965: sensor histidine kinase [K07716; EC 2.7.13.3]
rseP (NMD99_07580): RIP metalloprotease RseP [K11749; EC 3.4.24.-]

Name of this pathway: Cell cycle - Caulobacter - Wolbachia endosymbiont of Listronotus oregonensis
KEGG pathway welo04112
Class: Cellular Processes > Cell growth and death
